One subsystem of miBC2022_Adlercreutzia_agrestimuris_DSM109821-draft (thh32/MiMiC2), a genome-scale metabolic model of an organism or community that the file does not name: 4 reactions and 8 genes.

1. L-Leucine:2-oxoglutarate aminotransferase, EC 2.6.1.6, 2.6.1.42
   2-Oxoglutarate + L-Leucine <-> L-Glutamate + 4MOP  (cytosol)
   Genes: NODE_1_length_816679_cov_539.332728_704456_703284 or NODE_1_length_816679_cov_539.332728_630055_631233

2. L-Valine:2-oxoglutarate aminotransferase, EC 2.6.1.6, 2.6.1.42
   2-Oxoglutarate + L-Valine <-> L-Glutamate + 3-Methyl-2-oxobutanoate  (cytosol)
   Genes: NODE_1_length_816679_cov_539.332728_704456_703284 or NODE_1_length_816679_cov_539.332728_630055_631233

3. L-Isoleucine:2-oxoglutarate aminotransferase, EC 2.6.1.6, 2.6.1.42
   2-Oxoglutarate + L-Isoleucine <-> L-Glutamate + 3MOP  (cytosol)
   Genes: NODE_1_length_816679_cov_539.332728_704456_703284 or NODE_1_length_816679_cov_539.332728_630055_631233

4. 2-oxobutanoate:ferredoxin 2-oxidoreductase (CoA-propionylating), EC 1.2.7.7
   CoA + 2-Oxobutyrate + 2 Oxidizedferredoxin -> CO2 + H+ + Propionyl-CoA + 2 Reducedferredoxin  (cytosol)
   Genes: (NODE_1_length_816679_cov_539.332728_41152_37604 or NODE_4_length_266613_cov_517.360375_175072_178590) and NODE_2_length_567955_cov_523.335866_21835_22665 and NODE_2_length_567955_cov_523.335866_20561_21733 and NODE_3_length_287758_cov_510.490171_68494_69537 and NODE_3_length_287758_cov_510.490171_69567_70295

Subsystem: PWY-8184